Generated by homology with MetaCyc database (JunGeng/Microbiota-D3): spermidine biosynthesis II
Organism: Streptococcus sp. oral taxon 071 str. 73H25AP
4 reactions and 4 genes.

1. aspartate kinase;aspartokinase (ASPARTATEKIN-RXN), EC 2.7.2.4
   ATP + L-aspartate → ADP + L-aspartyl-4-phosphate  (system)
   Genes: WP_000864452.1

2. aspartate semialdehyde dehydrogenase;aspartate-beta-semialdehyde dehydrogenase;aspartate-semialdehyde dehydrogenase (ASPARTATE-SEMIALDEHYDE-DEHYDROGENASE-RXN), EC 1.2.1.11
   L-aspartate 4-semialdehyde + NADP+ + phosphate ⇌ L-aspartyl-4-phosphate + NADPH + H+  (system)
   Genes: WP_000542490.1

3. carboxyspermidine dehydrogenase (RXN-11566), EC 1.5.1.43
   L-aspartate 4-semialdehyde + NADPH + H+ + putrescine → carboxyspermidine + NADP+ + H2O  (system)
   Genes: WP_000088753.1

4. carboxyspermidine decarboxylase (RXN-11564)
   carboxyspermidine + H+ → CO2 + spermidine  (system)
   Genes: WP_000764386.1
   Evidence: PMID 20534592